1262779.0 (lanl/friendlyNets): Arginine and proline metabolism
Organism: Clostridium sp. CAG:217
16 reactions and 11 genes.
The model file names no subsystems; reactions are grouped by the subsystem or pathway that their identifiers have in BiGG, VMH, KEGG or MetaCyc, so a group may be only a fragment of its pathway.

1. N2-Acetyl-L-ornithine:2-oxoglutarate aminotransferase (rxn01637_c0), EC 2.6.1.11
   2-Oxoglutarate + N-Acetylornithine ⇌ 2-Acetamido-5-oxopentanoate + L-Glutamate  (cytosol)
   Genes: CDB50867.1

2. ATP:L-glutamate 5-phosphotransferase (rxn00179_c0), EC 2.7.2.11
   L-Glutamate + ATP → L-Glutamyl 5-phosphate + ADP  (cytosol)
   Genes: CDB51556.1

3. L-glutamate-5-semialdehyde:NADP+ 5-oxidoreductase (phosphorylating) (rxn02373_c0), EC 1.2.1.41
   NADPH + H+ + L-Glutamyl 5-phosphate → L-Glutamate5-semialdehyde + NADP + Phosphate  (cytosol)
   Genes: CDB51557.1

4. L-glutamate 5-semialdehyde dehydratase (spontaneous) (rxn02374_c0)
   L-Glutamate5-semialdehyde → H2O + H+ + 1-Pyrroline-5-carboxylate  (cytosol)

5. L-Proline:NADP+ 5-oxidoreductase (rxn00931_c0), EC 1.5.1.2
   NADP + L-Proline ⇌ 1-Pyrroline-5-carboxylate + NADPH + 2 H+  (cytosol)
   Genes: CDB51476.1

6. L-Proline:NAD+ 5-oxidoreductase (rxn00929_c0), EC 1.5.1.2
   NAD + L-Proline ⇌ NADH + 2 H+ + 1-Pyrroline-5-carboxylate  (cytosol)
   Genes: CDB51476.1

7. Acetyl-CoA:L-glutamate N-acetyltransferase (rxn00192_c0), EC 2.3.1.1
   Acetyl-CoA + L-Glutamate → N-Acetyl-L-glutamate + CoA + H+  (cytosol)
   Genes: CDB51934.1 or CDB50869.1

8. N2-Acetyl-L-ornithine:L-glutamate N-acetyltransferase (rxn01636_c0), EC 2.3.1.35
   N-Acetylornithine + L-Glutamate ⇌ Ornithine + N-Acetyl-L-glutamate  (cytosol)
   Genes: CDB50869.1

9. L-ornithine carboxy-lyase (putrescine-forming) (rxn00470_c0), EC 4.1.1.17
   Ornithine + H+ → Putrescine + CO2  (cytosol)
   Genes: CDB51468.1

10. carboxyspermidine:NADP+ oxidoreductase (rxn15947_c0), EC 1.5.1.-, 1.5.1.43
   NADPH + H+ + Putrescine + L-Aspartate4-semialdehyde → H2O + NADP + (2S)-2-amino-5-[(3-aminopropyl)amino]pentanoate  (cytosol)

11. carboxyspermidine carboxy-lyase (spermidine-forming) (rxn15949_c0), EC 4.1.1.-, 4.1.1.96
   (2S)-2-amino-5-[(3-aminopropyl)amino]pentanoate + H+ → CO2 + Spermidine  (cytosol)

12. Carbamoyl-phosphate:L-ornithine carbamoyltransferase (rxn01019_c0), EC 2.1.3.3
   Ornithine + Carbamoylphosphate → Phosphate + H+ + Citrulline  (cytosol)
   Genes: CDB52607.1

13. ATP:N-acetyl-L-glutamate 5-phosphotransferase (rxn01917_c0), EC 2.7.2.8
   ATP + N-Acetyl-L-glutamate ⇌ n-acetylglutamyl-phosphate + ADP  (cytosol)
   Genes: CDB50868.1

14. N-acetyl-L-glutamate-5-semialdehyde:NADP+ 5-oxidoreductase (phosphrylating) (rxn02465_c0), EC 1.2.1.38
   NADPH + H+ + n-acetylglutamyl-phosphate → NADP + Phosphate + 2-Acetamido-5-oxopentanoate  (cytosol)
   Genes: CDB50870.1

15. L-arginine carboxy-lyase (agmatine-forming) (rxn00405_c0), EC 4.1.1.19
   L-Arginine + H+ → Agmatine + CO2  (cytosol)
   Genes: CDB51468.1

16. Urea-1-carboxylate amidohydrolase (rxn00002_c0), EC 3.5.1.54
   Allophanate + H2O + 3 H+ → 2 CO2 + 2 NH3  (cytosol)
   Genes: CDB51461.1

Genes: CDB51556.1, CDB51934.1, CDB50869.1, CDB51468.1, CDB50867.1, CDB50868.1, CDB51476.1, CDB51557.1, CDB50870.1, CDB51461.1, CDB52607.1